A KEGG organism pathway
Organism: Pseudomonas ogarae F113 (Prokaryotes > Bacteria > other Gammaproteobacteria > Pseudomonas)
Genes are placed on KEGG's reference pathway by orthology. The organism may not use every step.

Reactions
* 2-Amino-3-carboxymuconate semialdehyde => 2-Aminomuconate semialdehyde. 2-Amino-3-carboxymuconate semialdehyde <=> 2-Aminomuconate semialdehyde + CO2 (R04323, EC 4.1.1.45). Catalysed by aminocarboxymuconate-semialdehyde decarboxylase: ditL (PSF113_3366).
* 3-Hydroxyanthranilate => Cinnavalininate. 2 3-Hydroxyanthranilate + 4 Oxygen <=> Cinnavalininate + 2 Superoxide + 2 Hydrogen peroxide + 2 H+ (R02670, EC 1.11.1.21, 1.11.1.6). Catalysed by catalase: katE (PSF113_0028), PSF113_3891, PSF113_5075, katA (PSF113_5269); catalase-peroxidase: hpi (PSF113_0783).
* Indole-3-acetaldehyde => Indole-3-acetate. Indole-3-acetaldehyde + NAD+ + H2O <=> Indole-3-acetate + NADH + H+ (R02678, EC 1.2.1.3). Catalysed by aldehyde dehydrogenase (NAD+): PSF113_2092, PSF113_2231, PSF113_2572, pnpD (PSF113_3442).
* (Indol-3-yl)acetamide => Indole-3-acetate. (Indol-3-yl)acetamide + H2O <=> Indole-3-acetate + Ammonia (R03096, EC 3.5.1.4). Catalysed by amidase: amiE (PSF113_2053), ooh (PSF113_2867), PSF113_3079, PSF113_3825.
* 3-Indoleacetonitrile => Indole-3-acetate. 3-Indoleacetonitrile + 2 H2O <=> Indole-3-acetate + Ammonia (R03093, EC 3.5.5.1). Catalysed by nitrilase: PSF113_2665.
* 3-Hydroxykynurenamine => 4,8-Dihydroxyquinoline. 3-Hydroxykynurenamine + Oxygen <=> 4,8-Dihydroxyquinoline + Ammonia + Hydrogen peroxide (R04907, EC 1.4.3.4). Catalysed by monoamine oxidase: PSF113_5508.
* 2-Oxoadipate => Glutaryl-CoA. 2-Oxoadipate + CoA + NAD+ <=> Glutaryl-CoA + CO2 + NADH + H+ (R01933, EC 1.2.1.-). Catalysed by dihydrolipoyl dehydrogenase: PSF113_2343, PSF113_4238, lpd3 (PSF113_5877); 2-oxoglutarate dehydrogenase E2 component (dihydrolipoamide succinyltransferase): PSF113_4239.
* Glutaryl-CoA => Crotonoyl-CoA. Glutaryl-CoA + Electron-transferring flavoprotein <=> Crotonoyl-CoA + Reduced electron-transferring flavoprotein + CO2 (R02488, EC 1.3.8.6). Catalysed by glutaryl-CoA dehydrogenase: gcdH (PSF113_0151).
* Crotonoyl-CoA => (S)-3-Hydroxybutanoyl-CoA. (S)-3-Hydroxybutanoyl-CoA <=> Crotonoyl-CoA + H2O (R03026, EC 4.2.1.17). Catalysed by enoyl-CoA hydratase: PSF113_2853; 3-hydroxyacyl-CoA dehydrogenase / enoyl-CoA hydratase / 3-hydroxybutyryl-CoA epimerase: PSF113_4100; 3-hydroxyacyl-CoA dehydrogenase / enoyl-CoA hydratase / 3-hydroxybutyryl-CoA epimerase / enoyl-CoA isomerase: faoA (PSF113_3988).
* (S)-3-Hydroxybutanoyl-CoA => Acetoacetyl-CoA. (S)-3-Hydroxybutanoyl-CoA + NAD+ <=> Acetoacetyl-CoA + NADH + H+ (R01975, EC 1.1.1.35). Catalysed by 3-hydroxyacyl-CoA dehydrogenase / enoyl-CoA hydratase / 3-hydroxybutyryl-CoA epimerase: PSF113_4100; 3-hydroxyacyl-CoA dehydrogenase / enoyl-CoA hydratase / 3-hydroxybutyryl-CoA epimerase / enoyl-CoA isomerase: faoA.
* Acetoacetyl-CoA => Acetyl-CoA. 2 Acetyl-CoA <=> CoA + Acetoacetyl-CoA (R00238, EC 2.3.1.9). Catalysed by acetyl-CoA C-acetyltransferase: PSF113_0676, PSF113_2851, atoB (PSF113_3207), PSF113_3350, PSF113_3468, PSF113_4101.
* 5-Hydroxykynurenamine => 4,6-Dihydroxyquinoline. 5-Hydroxykynurenamine + H2O + Oxygen <=> 4,6-Dihydroxyquinoline + Ammonia + Hydrogen peroxide + H2O (R04908, EC 1.4.3.4). Catalysed by monoamine oxidase: PSF113_5508.
* Serotonin => 5-Hydroxyindoleacetaldehyde. Serotonin + H2O + Oxygen <=> 5-Hydroxyindoleacetaldehyde + Ammonia + Hydrogen peroxide (R02908, EC 1.4.3.4). Catalysed by monoamine oxidase: PSF113_5508.
* 5-Hydroxyindoleacetaldehyde => 5-Hydroxyindoleacetate. 5-Hydroxyindoleacetaldehyde + NAD+ + H2O <=> 5-Hydroxyindoleacetate + H+ + NADH (R04903, EC 1.2.1.3). Catalysed by aldehyde dehydrogenase (NAD+): PSF113_2092, PSF113_2231, PSF113_2572, pnpD.
* Tryptamine => Indole-3-acetaldehyde. Tryptamine + H2O + Oxygen <=> Indole-3-acetaldehyde + Ammonia + Hydrogen peroxide (R02173, EC 1.4.3.4). Catalysed by monoamine oxidase: PSF113_5508.

The pathway described above: Tryptophan metabolism - Pseudomonas ogarae F113
KEGG pathway pfe00380
Class: Metabolism > Amino acid metabolism
